formaldehyde assimilation I (serine pathway) in Bifidobacterium adolescentis ATCC 15703
Subsystem of Generated by homology with MetaCyc database (JunGeng/Microbiota-D3), a genome-scale metabolic model of Bifidobacterium adolescentis ATCC 15703. It holds 6 reactions and 6 genes.

reaction | equation | compartment | EC | gene rule | PMID
hydroxypyruvate reductase;hydroxypyruvate oxidoreductase;hydroxypyruvate reductase Me | (R)-glycerate + NAD(P)+ <=> NADH-P-OR-NOP + hydroxypyruvate + H+ | system | 1.1.1.81 | BAD_RS01640 [WP_011742812.1] | -
serine hydroxymethyltransferase;5,10-methylenetetrahydrofolate:glycine hydroxymethyltransferase | L-serine + H4PteGlun <=> glycine + (-)CH2H4folate + H2O | system | 2.1.2.1 | glyA [WP_011743261.1] | -
glycerate 2-kinase | ATP + (R)-glycerate => 2-phospho-D-glycerate + ADP + H+ | system | 2.7.1.165 | BAD_RS06320 [WP_011743521.1] | -
2,3-bisphosphoglycerate-dependent phosphoglycerate mutase | 2-phospho-D-glycerate <=> 3-phospho-D-glycerate | system | 5.4.2.11 | BAD_RS02010 [WP_003808215.1] | -
enolase;phosphoglycerate enolase;phosphopyruvate hydratase | 2-phospho-D-glycerate <=> phosphoenolpyruvate + H2O | system | 4.2.1.11 | eno [WP_003808948.1] | -
phosphoenolpyruvate carboxylase | hydrogencarbonate + phosphoenolpyruvate => oxaloacetate + phosphate | system | 4.1.1.31 | BAD_RS00130 [WP_011742577.1] | -

Genes: BAD_RS01640, glyA, BAD_RS02010, BAD_RS06320, eno, BAD_RS00130